Path2Models BMID000000141241: Glucosinolate biosynthesis
Organism: Deinococcus radiodurans (strain ATCC 13939 / DSM 20539 / JCM 16871 / LMG 4051 / NBRC 15346 / NCIMB 9279 / R1 / VKM B-1422)
3 reactions and 3 genes.
The model assigns no subsystems; reactions are grouped by the KEGG pathway of their KEGG reaction, so a group may be only a fragment of its pathway. Arrows are two-way because the pipeline did not curate directions.

- 3-methyl-2-oxobutanoate + L-glutamate ⇌ L-valine zwitterion + 2-oxoglutarate in the intracellular. L-Valine:2-oxoglutarate aminotransferase (EC 2.6.1.42, 2.6.1.6), encoded by DR_1626 or DR_0158 or MetaCyc_GH46_1656_MONOMER.
- 2-oxoglutarate + L-isoleucine zwitterion ⇌ (S)-3-methyl-2-oxovalerate + L-glutamate in the intracellular. L-Isoleucine:2-oxoglutarate aminotransferase (EC 2.6.1.42, 2.6.1.67), encoded by DR_1626 or DR_0158 or MetaCyc_GH46_1656_MONOMER.
- 4-methyl-2-oxopentanoate + L-glutamate ⇌ L-leucine zwitterion + 2-oxoglutarate in the intracellular. L-Leucine:2-oxoglutarate aminotransferase (EC 2.6.1.42, 2.6.1.6, 2.6.1.67), encoded by DR_1626 or DR_0158 or MetaCyc_GH46_1656_MONOMER.